Pathway: Valine, leucine and isoleucine biosynthesis - Mycobacterium sp. JLS
KEGG pathway mjl00290
Organism: Mycobacterium sp. JLS (Prokaryotes > Bacteria > Actinomycetota > Mycobacterium)
Genes are placed on KEGG's reference pathway by orthology. The organism may not use every step.
Class: Metabolism > Amino acid metabolism

[Valine/isoleucine biosynthesis, pyruvate => valine / 2-oxobutanoate => isoleucine (module M00019, complete in this genome)]
1) Pyruvate => (S)-2-Acetolactate. (S)-2-Acetolactate + CO2 <=> 2 Pyruvate (R00226, EC 2.2.1.6). Catalysed by acetolactate synthase I/II/III large subunit: Mjls_2953, Mjls_1886, Mjls_4777; acetolactate synthase I/III small subunit: Mjls_1887.
2) (S)-2-Acetolactate <=> 3-Hydroxy-3-methyl-2-oxobutanoic acid (R05071, EC 1.1.1.86). Catalysed by ketol-acid reductoisomerase: Mjls_1888.
3) 3-Hydroxy-3-methyl-2-oxobutanoic acid <=> (R)-2,3-Dihydroxy-3-methylbutanoate. (R)-2,3-Dihydroxy-3-methylbutanoate + NADP+ <=> 3-Hydroxy-3-methyl-2-oxobutanoic acid + NADPH + H+ (R04440, EC 1.1.1.86). Catalysed by ketol-acid reductoisomerase: Mjls_1888.
- Alternative to steps 2-3: (S)-2-Acetolactate => (R)-2,3-Dihydroxy-3-methylbutanoate. (R)-2,3-Dihydroxy-3-methylbutanoate + NADP+ <=> (S)-2-Acetolactate + NADPH + H+ (R04439, EC 1.1.1.86). Catalysed by ketol-acid reductoisomerase: Mjls_1888.
4) (R)-2,3-Dihydroxy-3-methylbutanoate => 3-Methyl-2-oxobutanoic acid. (R)-2,3-Dihydroxy-3-methylbutanoate <=> 3-Methyl-2-oxobutanoic acid + H2O (R04441, EC 4.2.1.9). Catalysed by dihydroxy-acid dehydratase: Mjls_0136.
5) 3-Methyl-2-oxobutanoic acid => L-Valine. L-Valine + 2-Oxoglutarate <=> 3-Methyl-2-oxobutanoic acid + L-Glutamate (R01214, EC 2.6.1.42). Catalysed by branched-chain amino acid aminotransferase: Mjls_3319.
6) New starting compound: 2-Oxobutanoate => (S)-2-Aceto-2-hydroxybutanoate. Pyruvate + 2-Oxobutanoate <=> (S)-2-Aceto-2-hydroxybutanoate + CO2 (R08648, EC 2.2.1.6). Catalysed by acetolactate synthase I/II/III large subunit: Mjls_2953, Mjls_1886, Mjls_4777; acetolactate synthase I/III small subunit: Mjls_1887.
7) (S)-2-Aceto-2-hydroxybutanoate <=> (R)-3-Hydroxy-3-methyl-2-oxopentanoate (R05069, EC 1.1.1.86). Catalysed by ketol-acid reductoisomerase: Mjls_1888.
8) (R)-3-Hydroxy-3-methyl-2-oxopentanoate <=> (R)-2,3-Dihydroxy-3-methylpentanoate. (R)-2,3-Dihydroxy-3-methylpentanoate + NADP+ <=> (R)-3-Hydroxy-3-methyl-2-oxopentanoate + NADPH + H+ (R05068, EC 1.1.1.86). Catalysed by ketol-acid reductoisomerase: Mjls_1888.
9) (R)-2,3-Dihydroxy-3-methylpentanoate => (S)-3-Methyl-2-oxopentanoic acid. (R)-2,3-Dihydroxy-3-methylpentanoate <=> (S)-3-Methyl-2-oxopentanoic acid + H2O (R05070, EC 4.2.1.9). Catalysed by dihydroxy-acid dehydratase: Mjls_0136.
10) (S)-3-Methyl-2-oxopentanoic acid => L-Isoleucine. L-Isoleucine + 2-Oxoglutarate <=> (S)-3-Methyl-2-oxopentanoic acid + L-Glutamate (R02199, EC 2.6.1.42). Catalysed by branched-chain amino acid aminotransferase: Mjls_3319.

[Leucine biosynthesis, 2-oxoisovalerate => 2-oxoisocaproate (module M00432, complete in this genome)]
1) 3-Methyl-2-oxobutanoic acid + Acetyl-CoA => alpha-Isopropylmalate. alpha-Isopropylmalate + CoA <=> Acetyl-CoA + 3-Methyl-2-oxobutanoic acid + H2O (R01213, EC 2.3.3.13). Catalysed by 2-isopropylmalate synthase: Mjls_5266.
2) alpha-Isopropylmalate <=> (2R,3S)-3-Isopropylmalate. alpha-Isopropylmalate <=> 2-Isopropylmaleate + H2O (R03968, EC 4.2.1.33). Catalysed by 3-isopropylmalate/(R)-2-methylmalate dehydratase large subunit: Mjls_1901; 3-isopropylmalate/(R)-2-methylmalate dehydratase small subunit: Mjls_1902. Then: (2R,3S)-3-Isopropylmalate <=> 2-Isopropylmaleate + H2O (R04001, EC 4.2.1.33). Catalysed by 3-isopropylmalate/(R)-2-methylmalate dehydratase large subunit: Mjls_1901; 3-isopropylmalate/(R)-2-methylmalate dehydratase small subunit: Mjls_1902.
3) (2R,3S)-3-Isopropylmalate => 4-Methyl-2-oxopentanoate. (2R,3S)-3-Isopropylmalate + NAD+ <=> (2S)-2-Isopropyl-3-oxosuccinate + NADH + H+ (R04426, EC 1.1.1.85). Catalysed by 3-isopropylmalate dehydrogenase: Mjls_2611, Mjls_1891. Then: 4-Methyl-2-oxopentanoate + CO2 <=> (2S)-2-Isopropyl-3-oxosuccinate (R01652). Non-enzymatic.

[Isoleucine biosynthesis, pyruvate => 2-oxobutanoate (module M00535, partly present)]
1) Pyruvate => (R)-2-Methylmalate. Reaction R07399. No gene is listed for this step.
2) (R)-2-Methylmalate => 2-Methylmaleate. (R)-2-Methylmalate <=> 2-Methylmaleate + H2O (R03896, EC 4.2.1.35). Catalysed by 3-isopropylmalate/(R)-2-methylmalate dehydratase large subunit: Mjls_1901; 3-isopropylmalate/(R)-2-methylmalate dehydratase small subunit: Mjls_1902.
3) 2-Methylmaleate => D-erythro-3-Methylmalate. 2-Methylmaleate + H2O <=> D-erythro-3-Methylmalate (R03898, EC 4.2.1.35). Catalysed by 3-isopropylmalate/(R)-2-methylmalate dehydratase large subunit: Mjls_1901; 3-isopropylmalate/(R)-2-methylmalate dehydratase small subunit: Mjls_1902.
4) D-erythro-3-Methylmalate => 2-Oxobutanoate. 2-Oxobutanoate + CO2 + NADH + H+ <=> D-erythro-3-Methylmalate + NAD+ (R00994, EC 1.1.1.85). Catalysed by 3-isopropylmalate dehydrogenase: Mjls_2611, Mjls_1891.

[Further reactions]
- L-Threonine => 2-Oxobutanoate. L-Threonine <=> 2-Oxobutanoate + Ammonia (R00996, EC 4.3.1.19). Catalysed by threonine dehydratase: Mjls_3103.
- 3-Methyl-2-oxobutanoic acid <=> L-Valine. L-Valine + Pyruvate <=> 3-Methyl-2-oxobutanoic acid + L-Alanine (R01215, EC 2.6.1.66). Catalysed by alanine-synthesizing transaminase: Mjls_0428.
- L-Leucine <=> 4-Methyl-2-oxopentanoate. L-Leucine + 2-Oxoglutarate <=> 4-Methyl-2-oxopentanoate + L-Glutamate (R01090, EC 2.6.1.42). Catalysed by branched-chain amino acid aminotransferase: Mjls_3319.

[Modules complete in this genome]
- Valine/isoleucine biosynthesis, pyruvate => valine / 2-oxobutanoate => isoleucine (M00019)
- Isoleucine biosynthesis, threonine => 2-oxobutanoate => isoleucine (M00570)
- Leucine biosynthesis, 2-oxoisovalerate => 2-oxoisocaproate (M00432)
